Valine, leucine and isoleucine degradation in Stenotrophomonas maltophilia (strain R551-3)
Subsystem of Path2Models BMID000000141139, a genome-scale metabolic model of Stenotrophomonas maltophilia (strain R551-3). It holds 31 reactions and 31 genes.
The model assigns no subsystems; reactions are grouped by the KEGG pathway of their KEGG reaction, so a group may be only a fragment of its pathway. Arrows are two-way because the pipeline did not curate directions.

1. succinyl-CoA:acetoacetate CoA-transferase (MNXR3946_i), EC 2.8.3.5
   acetoacetate + succinyl-CoA(5-) <-> acetoacetyl-CoA(4-) + succinate(2-)  (intracellular)
   Genes: Smal_0517 or Smal_0518

2. Acetyl-CoA:acetyl-CoA C-acetyltransferase (MNXR341_i), EC 2.3.1.16, 2.3.1.9
   CoA + acetoacetyl-CoA(4-) <-> 2 acetyl-CoA(4-)  (intracellular)
   Genes: Smal_0128 or Smal_2955

3. (S)-3-hydroxy-3-methylglutaryl-CoA acetoacetate-lyase (acetyl-CoA-forming) (MNXR2984_i), EC 4.1.3.4
   acetoacetate + acetyl-CoA(4-) <-> (3S)-3-hydroxy-3-methylglutaryl-CoA(5-)  (intracellular)
   Genes: Smal_1800

4. (S)-3-Hydroxy-3-methylglutaryl-CoA hydro-lyase (trans-3-methylglutaconyl-CoA-forming) (MNXR31881_i), EC 4.2.1.18
   H2O + 3-methylglutaconyl-CoA <-> (3S)-3-hydroxy-3-methylglutaryl-CoA(5-)  (intracellular)
   Genes: Smal_1802

5. acetyl-CoA:propanoyl-CoA 2-C-acetyltransferase (MNXR342_i), EC 2.3.1.16, 2.3.1.9
   CoA + 2-methylacetoacetyl-CoA(4-) <-> acetyl-CoA(4-) + propionyl-CoA(4-)  (intracellular)
   Genes: Smal_1653

6. (S)-Methylmalonate semialdehyde:NAD+ oxidoreductase (CoA-propanoylating) (MNXR3609_i), EC 1.2.1.27
   CoA + NAD(+) + (S)-methylmalonate semialdehyde <-> NADH(2-) + CO(2) + propionyl-CoA(4-)  (intracellular)
   Genes: Smal_0219

7. R07603 (MNXR60447_i), EC 1.2.4.4
   2 H(+) + (S)-3-methyl-2-oxovalerate + Thiamine diphosphate <-> CO(2) + 2-Methyl-1-hydroxybutyl-TPP  (intracellular)
   Genes: Smal_2640 or Smal_2632 or Smal_3520

8. R07604 (MNXR60448_i), EC 1.2.4.4
   H(+) + [Dihydrolipoyllysine-residue (2-methylpropanoyl)transferase] S-(2-methylbutanoyl)dihydrolipoyllysine + Thiamine diphosphate <-> 2-Methyl-1-hydroxybutyl-TPP + Enzyme N6-(lipoyl)lysine  (intracellular)
   Genes: Smal_2640 or Smal_2632 or Smal_3520

9. enzyme N6-(dihydrolipoyl)lysine:NAD+ oxidoreductase (MNXR60456_i), EC 1.8.1.4
   H(+) + NADH(2-) + Enzyme N6-(lipoyl)lysine <-> dihydrolipoylprotein + NAD(+)  (intracellular)
   Genes: Smal_2632 or Smal_3520 or Smal_2630 or Smal_2631 or Smal_2640 or Smal_0365 or Smal_1488 or Smal_3521 or Smal_3746 or Smal_3747 or Smal_3749

10. (S)-2-methylbutanoyl-CoA:enzyme N6-(dihydrolipoyl)lysine S-(2-methylbutanoyl)transferase (MNXR59455_i), EC 2.3.1.168
   dihydrolipoylprotein + 2-methylbutanoyl-CoA <-> CoA + [Dihydrolipoyllysine-residue (2-methylpropanoyl)transferase] S-(2-methylbutanoyl)dihydrolipoyllysine  (intracellular)
   Genes: Smal_2632 or Smal_2640 or Smal_3520

11. (3R)-beta-leucine:NAD+ oxidoreductase(deaminating) (MNXR15507_i), EC 1.4.1.9
   H2O + (3R)-beta-leucine zwitterion + NAD(+) <-> H(+) + NADH(2-) + NH4(+) + 3-oxo-4-methylpentanoate  (intracellular)
   Genes: Smal_2953

12. L-leucine:NAD+ oxidoreductase (deaminating) (MNXR5732_i), EC 1.4.1.9
   H(+) + NADH(2-) + NH4(+) + 4-methyl-2-oxopentanoate <-> L-leucine zwitterion + H2O + NAD(+)  (intracellular)
   Genes: Smal_2953 or Smal_0708

13. L-Leucine:2-oxoglutarate aminotransferase (MNXR31792_i), EC 2.6.1.42, 2.6.1.6, 2.6.1.67
   4-methyl-2-oxopentanoate + L-glutamate <-> L-leucine zwitterion + 2-oxoglutarate  (intracellular)
   Genes: Smal_0708 or Smal_2953 or MetaCyc_GH1H_721_MONOMER

14. L-Valine:2-oxoglutarate aminotransferase (MNXR32586_i), EC 2.6.1.42, 2.6.1.6
   3-methyl-2-oxobutanoate + L-glutamate <-> L-valine zwitterion + 2-oxoglutarate  (intracellular)
   Genes: Smal_0708 or Smal_2953 or Smal_3366 or MetaCyc_GH1H_721_MONOMER

15. L-Isoleucine:2-oxoglutarate aminotransferase (MNXR31743_i), EC 2.6.1.42, 2.6.1.67
   2-oxoglutarate + L-isoleucine zwitterion <-> (S)-3-methyl-2-oxovalerate + L-glutamate  (intracellular)
   Genes: Smal_0708 or Smal_2953 or MetaCyc_GH1H_721_MONOMER

16. L-Isoleucine:oxygen oxidoreductase (deaminating) (MNXR5949_i), EC 1.4.3.2
   H2O + L-isoleucine zwitterion + dioxygen <-> NH4(+) + hydrogen peroxide + (S)-3-methyl-2-oxovalerate  (intracellular)
   Genes: Smal_0708

17. L-Valine:NAD+ oxidoreductase(deaminating) (MNXR14818_i), EC 1.4.1.23, 1.4.1.9
   H(+) + NADH(2-) + NH4(+) + 3-methyl-2-oxobutanoate <-> L-valine zwitterion + H2O + NAD(+)  (intracellular)
   Genes: Smal_2953 or Smal_0708 or Smal_3366

18. 3-Hydroxy-2-methylpropanoate:NAD+ oxidoreductase (MNXR2960_i), EC 1.1.1.31, 1.1.1.35
   3-hydroxy-2-isobutyrate + NAD(+) <-> H(+) + NADH(2-) + (S)-methylmalonate semialdehyde  (intracellular)
   Genes: Smal_2982 or Smal_0223 or MetaCyc_GH1H_223_MONOMER

19. (S)-Methylmalonate semialdehyde:NAD+ oxidoreductase (MNXR15472_i), EC 1.2.1.3
   H2O + NAD(+) + (S)-methylmalonate semialdehyde <-> 2 H(+) + NADH(2-) + methylmalonate(2-)  (intracellular)
   Genes: Smal_1728

20. (2S,3S)-3-hydroxy-2-methylbutanoyl-CoA:NAD+ oxidoreductase (MNXR2909_i), EC 1.1.1.178, 1.1.1.35
   H(+) + NADH(2-) + 2-methylacetoacetyl-CoA(4-) <-> (2S,3S)-3-hydroxy-2-methylbutanoyl-CoA(4-) + NAD(+)  (intracellular)
   Genes: Smal_2982

21. (2S,3S)-3-Hydroxy-2-methylbutanoyl-CoA hydro-liase (MNXR1873_i), EC 4.2.1.17
   H2O + 2-methylbut-2-enoyl-CoA <-> (2S,3S)-3-hydroxy-2-methylbutanoyl-CoA(4-)  (intracellular)
   Genes: Smal_2982

22. L-Alanine:3-oxopropanoate aminotransferase (MNXR6030_i), EC 2.6.1.18
   L-alanine zwitterion + (S)-methylmalonate semialdehyde <-> (S)-3-aminoisobutyric acid zwitterion + pyruvate  (intracellular)
   Genes: Smal_1329

23. L-3-amino-isobutanoate:2-oxoglutarate aminotransferase (MNXR30457_i), EC 2.6.1.22
   2-oxoglutarate + (S)-3-aminoisobutyric acid zwitterion <-> L-glutamate + (S)-methylmalonate semialdehyde  (intracellular)

24. R07600 (MNXR60444_i), EC 1.2.4.4
   H(+) + [Dihydrolipoyllysine-residue (2-methylpropanoyl)transferase] S-(2-methylpropanoyl)dihydrolipoyllysine + Thiamine diphosphate <-> 2-Methyl-1-hydroxypropyl-TPP + Enzyme N6-(lipoyl)lysine  (intracellular)
   Genes: Smal_2640

25. R07599 (MNXR60443_i), EC 1.2.4.4
   2 H(+) + 3-methyl-2-oxobutanoate + Thiamine diphosphate <-> CO(2) + 2-Methyl-1-hydroxypropyl-TPP  (intracellular)
   Genes: Smal_2640

26. R07601 (MNXR60445_i), EC 1.2.4.4
   2 H(+) + 4-methyl-2-oxopentanoate + Thiamine diphosphate <-> CO(2) + 3-Methyl-1-hydroxybutyl-TPP  (intracellular)
   Genes: Smal_2640

27. R07602 (MNXR60446_i), EC 1.2.4.4
   H(+) + [Dihydrolipoyllysine-residue (2-methylpropanoyl)transferase] S-(3-methylbutanoyl)dihydrolipoyllysine + Thiamine diphosphate <-> 3-Methyl-1-hydroxybutyl-TPP + Enzyme N6-(lipoyl)lysine  (intracellular)
   Genes: Smal_2640

28. 3-Methylcrotonoyl-CoA:carbon-dioxide ligase (ADP-forming) (MNXR35990_i), EC 6.4.1.4
   H(+) + ADP + phosphate + 3-methylglutaconyl-CoA <-> ATP + 3-methylbut-2-enoyl-CoA + bicarbonate  (intracellular)
   Genes: Smal_0196 or Smal_0197

29. 3-Hydroxyisopentyl-CoA hydro-lyase (MNXR5605_i), EC 4.2.1.17
   H2O + 3-methylbut-2-enoyl-CoA <-> 3-hydroxyisovaleryl-CoA  (intracellular)
   Genes: Smal_2982

30. 3-methylbutanoyl-CoA:(acceptor) 2,3-oxidoreductase (MNXR54968_i), EC 1.3.8.4, 1.3.8.7, 1.3.99.10, 1.3.99.3
   H(+) + isovaleryl-CoA + FAD <-> H(+) + FADH2 + 3-methylbut-2-enoyl-CoA  (intracellular)
   Genes: Smal_0198

31. (S)-3-Hydroxyisobutyryl-CoA hydro-lyase (MNXR32870_i), EC 4.2.1.17
   H2O + methacrylyl-CoA <-> (S)-3-hydroxyisobutyryl-CoA  (intracellular)
   Genes: Smal_2982

Genes: Smal_2632, Smal_3520, Smal_2630, Smal_2631, Smal_2640, Smal_0365, Smal_1488, Smal_3521, Smal_3746, Smal_3747, Smal_3749, Smal_0128, Smal_2955, Smal_1800, Smal_0517, Smal_0518, Smal_2953, Smal_1802, Smal_0196, Smal_0197, Smal_2982, Smal_0198, Smal_0708, Smal_3366, MetaCyc_GH1H_721_MONOMER, Smal_1653, Smal_0223, MetaCyc_GH1H_223_MONOMER, Smal_1728, Smal_0219, Smal_1329